Path2Models BMID000000141100: Streptomycin biosynthesis
Organism: Dickeya dadantii (strain Ech703)
8 reactions and 20 genes.
The model assigns no subsystems; reactions are grouped by the KEGG pathway of their KEGG reaction, so a group may be only a fragment of its pathway. Arrows are two-way because the pipeline did not curate directions.

- H(+) + beta-D-glucose 6-phosphate(2-) + ADP ⇌ ATP + D-glucopyranose in the intracellular. ATP:D-glucose 6-phosphotransferase (EC 2.7.1.1, 2.7.1.2), encoded by Dd703_0024 or Dd703_0065.
- H(+) + dTDP-4-dehydro-6-deoxy-L-mannose(2-) + NADPH ⇌ NADP(+) + dTDP-6-deoxy-beta-L-mannose in the intracellular. dTDP-6-deoxy-L-talose:NADP+ 4-oxidoreductase (EC 1.1.1.133, 1.1.1.134), encoded by Dd703_3287 or MetaCyc_GHJU_3350_MONOMER.
- dTDP-4-dehydro-6-deoxy-L-mannose(2-) ⇌ dTDP-4-dehydro-6-deoxy-alpha-D-glucose in the intracellular. dTDP-4-dehydro-6-deoxy-D-glucose 3,5-epimerase (EC 5.1.3.13), encoded by Dd703_3288 or MetaCyc_GHJU_3351_MONOMER.
- H2O + dTDP-4-dehydro-6-deoxy-alpha-D-glucose ⇌ dTDP-alpha-D-glucose in the intracellular. dTDPglucose 4,6-hydro-lyase (EC 4.2.1.46), encoded by Dd703_2685 or Dd703_3285 or MetaCyc_GHJU_3348_MONOMER.
- H(+) + diphosphate(3-) + dTDP-alpha-D-glucose ⇌ H(+) + dTTP(3-) + alpha-D-glucose 1-phosphate(2-) in the intracellular. dTTP:alpha-D-glucose-1-phosphate thymidylyltransferase (EC 2.7.7.24, 2.7.7.33), encoded by Dd703_3286 or MetaCyc_GHJU_3349_MONOMER.
- beta-D-glucose 6-phosphate(2-) ⇌ alpha-D-glucose 1-phosphate(2-) in the intracellular. alpha-D-Glucose 1-phosphate 1,6-phosphomutase (EC 5.4.2.2, 5.4.2.5), encoded by Dd703_1123 or Dd703_3280.
- beta-D-glucose 6-phosphate(2-) ⇌ 1D-myo-inositol 3-phosphate(2-) in the intracellular. 1D-myo-inositol-3-phosphate lyase (isomerizing) (EC 5.5.1.4), no gene assigned.
- H2O + 1D-myo-inositol 3-phosphate(2-) ⇌ myo-inositol + phosphate in the intracellular. 1D-myo-Inositol 3-phosphate phosphohydrolase (EC 3.1.3.25), encoded by Dd703_0295 or Dd703_1876 or Dd703_2754 or MetaCyc_GHJU_299_MONOMER or MetaCyc_GHJU_983_MONOMER or MetaCyc_GHJU_1916_MONOMER or MetaCyc_GHJU_2801_MONOMER.

Genes: Dd703_0024, Dd703_0065, Dd703_0295, Dd703_1876, Dd703_2754, MetaCyc_GHJU_299_MONOMER, MetaCyc_GHJU_983_MONOMER, MetaCyc_GHJU_1916_MONOMER, MetaCyc_GHJU_2801_MONOMER, Dd703_3287, MetaCyc_GHJU_3350_MONOMER, Dd703_3288, MetaCyc_GHJU_3351_MONOMER, Dd703_2685, Dd703_3285, MetaCyc_GHJU_3348_MONOMER, Dd703_3286, MetaCyc_GHJU_3349_MONOMER, Dd703_1123, Dd703_3280